Fatty Acid Metabolism in an organism or community that the file does not name
Subsystem of SRR9205627.asm1 (Gibbons-Lab/2021_microbiome_course_data), a genome-scale metabolic model of an organism or community that the file does not name. It holds 59 reactions and 12 genes.
The model file names no subsystems; reactions are grouped by the subsystem or pathway that their identifiers have in BiGG, VMH, KEGG or MetaCyc, so a group may be only a fragment of its pathway.

reaction | equation | compartment | EC | gene rule | PMID
3 hydroxyacyl CoA dehydratase  3 hydroxynonanoyl CoA | H2O + Nona 2 enoyl CoA ⇌ 3 Hydroxynonanoyl CoA | cytosol | - | k141_96_22 | -
3 hydroxyacyl CoA dehydrogenase  3 oxononaryl CoA | 3 Hydroxynonanoyl CoA + Nicotinamide adenine dinucleotide → 3 Oxononanoyl CoA + H+ + Nicotinamide adenine dinucleotide - reduced | cytosol | - | k141_41_67 | -
3 hydroxyacyl CoA dehydratase  3 hydroxy 6 acetylthiohexanoyl CoA | 6 acetylthiohex 2 enoyl CoA + H2O ⇌ 3 Hydroxy 6 acetylthiohexanoyl CoA | cytosol | - | k141_96_22 | -
3 hydroxyacyl CoA dehydrogenase  3 oxo 6acetylthiohexanoyl CoA | 3 Hydroxy 6 acetylthiohexanoyl CoA + Nicotinamide adenine dinucleotide → 3 Oxo 6 acetylthiohexanoyl CoA + H+ + Nicotinamide adenine dinucleotide - reduced | cytosol | - | k141_41_67 | -
3 hydroxyacyl CoA dehydratase  3 hydroxy  11Z  octadecenyl CoA | 3 hydroxy 11Z octadecenyl CoA ⇌ H2O + Trans cis octadeca 2 11 dienoyl CoA | cytosol | - | k141_96_22 | -
Acyl CoA dehydrogenase  vaccenyl CoA | Flavin adenine dinucleotide oxidized + Vaccenyl coenzyme A ⇌ Flavin adenine dinucleotide reduced + Trans cis octadeca 2 11 dienoyl CoA | cytosol | - | - | -
3 hydroxyacyl CoA dehydratase  3 hydroxy  7Z  tetradecenyl CoA | S 3 hydroxy 7Z tetradecenyl CoA ⇌ H2O + Trans cis tetradeca 2 7 dienoyl CoA | cytosol | - | k141_96_22 | -
3 hydroxyacyl CoA dehydratase  3 hydroxy  5Z  dodedecenyl CoA | S 3 hydroxy 5Z dodedecenyl CoA ⇌ Trans cis dodedeca 2 5 dienoyl CoA + H2O | cytosol | - | k141_96_22 | -
3 hydroxyacyl CoA dehydratase  3 hydroxy  5Z  tetradecenyl CoA | 3-hydroxy-(5Z)-dodecenoyl-CoA ⇌ H2O + Trans cis tetradeca 2 5 dienoyl CoA | cytosol | - | k141_96_22 | -
3 hydroxyacyl CoA dehydratase  3 hydroxy  5Z 8Z  tetradec dienyl CoA | S 3 hydroxy 5Z 8Z tetradecedienyl CoA ⇌ H2O + Trans cis cis tetradec 2 5 8 trienoyl CoA | cytosol | - | k141_96_22 | -
3 hydroxyacyl CoA dehydratase  3 hydroxy  6Z  dodedecenyl CoA | S 3 hydroxy 6Z dodedecenyl CoA ⇌ Trans cis dodedec 2 6 dienoyl CoA + H2O | cytosol | - | k141_96_22 | -
3 hydroxyacyl CoA dehydratase  3 hydroxy  4Z  decenyl CoA | 3 Hydroxy 4Z decenoyl CoA ⇌ 2 trans 4 cis decadienoyl CoA + H2O | cytosol | - | k141_96_22 | -
Linoleoyl-CoA hydrolase (18:2(9Z,12Z)) | H2O + Linoleic coenzyme A → Coenzyme A + H+ + Linoleic acid (all cis C18:2) n-6 | cytosol | 3.1.2.2 | - | -
Fatty acid  CoA ligase  tetradecenoate | ATP + Coenzyme A + Tetradecenoate (n-C14:1) → AMP + Diphosphate + Tetradecenoyl-CoA (n-C14:1CoA) | cytosol | 6.2.1.3 | k141_130_17 or k141_26_23 or k141_26_53 or k141_87_148 | -
Fatty acid CoA ligase  octadecenoate transport via vectoral Co A coupling | ATP [cytosol] + Coenzyme A [cytosol] + H+ [periplasm] + Vaccenic acid [periplasm] → AMP [cytosol] + H+ [cytosol] + Diphosphate [cytosol] + Vaccenyl coenzyme A [cytosol] | several | - | k141_26_23 or k141_3_76 | -
Palmitoyl Coenzyme A Hydrolase | H2O + Vaccenyl coenzyme A → Coenzyme A + H+ + Vaccenic acid | cytosol | - | - | -
Fatty acid  CoA ligase  hexanoate | ATP + Coenzyme A + Hexanoate (n-C6:0) → AMP + Hexanoyl-CoA (n-C6:0CoA) + Diphosphate | cytosol | - | k141_26_23 | -
Fatty acid  CoA ligase  heptanoate transport via vectoral Co A coupling | ATP [cytosol] + Coenzyme A [cytosol] + H+ [periplasm] + Heptanoate [periplasm] → AMP [cytosol] + H+ [cytosol] + Heptanoyl-COA [cytosol] + Diphosphate [cytosol] | several | - | k141_26_23 or k141_3_76 | -
Acyl CoA dehydrogenase  heptanoyl CoA | Flavin adenine dinucleotide oxidized + Heptanoyl-COA + 2 H+ ⇌ Flavin adenine dinucleotide reduced + Hep 2 enoyl CoA | cytosol | - | - | -
3 hydroxyacyl CoA dehydratase  3 hydroxyheptanoyl CoA | H2O + Hep 2 enoyl CoA ⇌ 3 Hydroxyheptanoyl CoA | cytosol | - | k141_96_22 | -
3 hydroxyacyl CoA dehydrogenase   3 oxoheptaryl CoA | 3 Hydroxyheptanoyl CoA + Nicotinamide adenine dinucleotide → 3 oxoheptanoyl CoA + H+ + Nicotinamide adenine dinucleotide - reduced | cytosol | - | k141_41_67 | -
Acetyl CoA C acyltransferase  3 oxoheptaryl CoA | 3 oxoheptanoyl CoA + Coenzyme A → Acetyl-CoA + Pentanoyl-CoA | cytosol | - | - | -
Fatty acid synthase  n C80   lumped reaction | Acetyl-CoA + 8 H+ + 3 Malonyl CoA + 6 Nicotinamide adenine dinucleotide phosphate - reduced → 3 CO2 + 4 Coenzyme A + 2 H2O + 6 Nicotinamide adenine dinucleotide phosphate + Octanoate (n-C8:0) | cytosol | 2.3.1.85 | k141_3_93 | -
Fatty acid synthase  n C100 | 3 H+ + Malonyl CoA + 2 Nicotinamide adenine dinucleotide phosphate - reduced + Octanoate (n-C8:0) → CO2 + Coenzyme A + Decanoate (n-C10:0) + H2O + 2 Nicotinamide adenine dinucleotide phosphate | cytosol | 2.3.1.85 | k141_3_93 | -
Fatty acid synthase  n C120 | Decanoate (n-C10:0) + 3 H+ + Malonyl CoA + 2 Nicotinamide adenine dinucleotide phosphate - reduced → CO2 + Coenzyme A + Dodecanoate (n-C12:0) + H2O + 2 Nicotinamide adenine dinucleotide phosphate | cytosol | 2.3.1.85 | k141_3_93 | -
Fatty acid synthase  n C140 | Dodecanoate (n-C12:0) + 3 H+ + Malonyl CoA + 2 Nicotinamide adenine dinucleotide phosphate - reduced → CO2 + Coenzyme A + H2O + 2 Nicotinamide adenine dinucleotide phosphate + Tetradecanoate (n-C14:0) | cytosol | 2.3.1.85 | k141_3_93 or k141_49_3 | -
Fatty acid synthase  n C160 | 3 H+ + Malonyl CoA + 2 Nicotinamide adenine dinucleotide phosphate - reduced + Tetradecanoate (n-C14:0) → CO2 + Coenzyme A + H2O + Hexadecanoate (n-C16:0) + 2 Nicotinamide adenine dinucleotide phosphate | cytosol | 2.3.1.85 | k141_3_93 | -
Fatty acid synthase  n C180 | 3 H+ + Hexadecanoate (n-C16:0) + Malonyl CoA + 2 Nicotinamide adenine dinucleotide phosphate - reduced → CO2 + Coenzyme A + H2O + 2 Nicotinamide adenine dinucleotide phosphate + Octadecanoate (n-C18:0) | cytosol | 2.3.1.85 | k141_3_93 | -
Fatty acid oxidation (octadecanoate) | ATP + 9 Coenzyme A + 8 Flavin adenine dinucleotide oxidized + 8 H2O + 8 Nicotinamide adenine dinucleotide + Octadecanoate (n-C18:0) → 9 Acetyl-CoA + AMP + 8 Flavin adenine dinucleotide reduced + 8 H+ + 8 Nicotinamide adenine dinucleotide - reduced + Diphosphate | cytosol | - | - | -
Fatty acid synthase  n C181 | 4 H+ + Hexadecanoate (n-C16:0) + Malonyl CoA + 3 Nicotinamide adenine dinucleotide phosphate - reduced + O2 → CO2 + Coenzyme A + 3 H2O + 3 Nicotinamide adenine dinucleotide phosphate + Octadecenoate (n-C18:1) | cytosol | - | k141_3_93 | -
Fatty acid synthase  n C161 | 4 H+ + Malonyl CoA + 3 Nicotinamide adenine dinucleotide phosphate - reduced + O2 + Tetradecanoate (n-C14:0) → CO2 + Coenzyme A + 3 H2O + Hexadecenoate (n-C16:1) + 3 Nicotinamide adenine dinucleotide phosphate | cytosol | - | k141_3_93 | -
Long-Chain-Fatty-Acid Coenzyme A Ligase | ATP + Coenzyme A + Dodecanoate (n-C12:0) → AMP + Dodecanoyl-CoA (n-C12:0CoA) + Diphosphate | cytosol | - | k141_130_17 or k141_26_23 or k141_26_53 or k141_87_148 | -
Fatty acid CoA thioesterase  pentanoate | H2O + Pentanoyl-CoA → Coenzyme A + H+ + Pentanoate | cytosol | - | - | -
Fatty acid  CoA ligase  pentanoate | ATP + Coenzyme A + Pentanoate → AMP + Diphosphate + Pentanoyl-CoA | cytosol | - | k141_26_23 | -
Fatty acid CoA thioesterase  heptanoate | H2O + Heptanoyl-COA → Coenzyme A + H+ + Heptanoate | cytosol | - | - | -
Acyl-CoA synthetase (7:0) | ATP + Coenzyme A + Heptanoate → AMP + Heptanoyl-COA + Diphosphate | cytosol | - | k141_26_23 or k141_87_148 | -
Fatty acid  CoA ligase  Phenyl decanoate transport via vectoral Co A coupling | ATP [cytosol] + Coenzyme A [cytosol] + H+ [periplasm] + 10 Phenyldecanoic acid [periplasm] → AMP [cytosol] + H+ [cytosol] + Phenyl Decanoyl CoA Phe C100CoA [cytosol] + Diphosphate [cytosol] | several | - | k141_26_23 or k141_3_76 | -
Acyl CoA dehydrogenase  Phenyldecanoyl CoA | Flavin adenine dinucleotide oxidized + Phenyl Decanoyl CoA Phe C100CoA + 2 H+ ⇌ Flavin adenine dinucleotide reduced + Phenyl deca 2 enoyl CoA | cytosol | - | k141_73_3 | -
Fatty acid  CoA ligase  Phenyl pentanoate transport via vectoral Co A coupling | ATP [cytosol] + Coenzyme A [cytosol] + H+ [periplasm] + 5 phenylvaleric acid [periplasm] → AMP [cytosol] + H+ [cytosol] + Diphosphate [cytosol] + Phenyl Pentanoyl CoA Phe C50CoA [cytosol] | several | - | k141_26_23 or k141_3_76 | -
Acyl CoA dehydrogenase  Phenylpentanoyl CoA | Flavin adenine dinucleotide oxidized + Phenyl Pentanoyl CoA Phe C50CoA + 2 H+ ⇌ Flavin adenine dinucleotide reduced + Phenyl pent 2 enoyl CoA | cytosol | - | k141_73_3 | -
Fatty acid  CoA ligase  Phenyl hexanoate transport via vectoral Co A coupling | ATP [cytosol] + Coenzyme A [cytosol] + H+ [periplasm] + 6 Phenylhexanoic acid [periplasm] → AMP [cytosol] + H+ [cytosol] + Phenyl Hexanoyl CoA Phe C160CoA [cytosol] + Diphosphate [cytosol] | several | - | k141_26_23 or k141_3_76 | -
Acyl CoA dehydrogenase  Phenylhexanoyl CoA | Flavin adenine dinucleotide oxidized + Phenyl Hexanoyl CoA Phe C160CoA + 2 H+ ⇌ Flavin adenine dinucleotide reduced + Phenyl hexa 2 enoyl CoA | cytosol | - | k141_73_3 | -
Fatty acid  CoA ligase  Phenyl heptanoate transport via vectoral Co A coupling | ATP [cytosol] + Coenzyme A [cytosol] + H+ [periplasm] + 7 Phenylheptanoic acid [periplasm] → AMP [cytosol] + H+ [cytosol] + Phenyl Heptanoyl CoA Phe C70CoA [cytosol] + Diphosphate [cytosol] | several | - | k141_26_23 or k141_3_76 | -
Acyl CoA dehydrogenase  Phenylheptanoyl CoA | Flavin adenine dinucleotide oxidized + Phenyl Heptanoyl CoA Phe C70CoA + 2 H+ ⇌ Flavin adenine dinucleotide reduced + Phenyl hepta 2 enoyl CoA | cytosol | - | k141_73_3 | -
Fatty acid  CoA ligase  Phenyl octanoate transport via vectoral Co A coupling | ATP [cytosol] + Coenzyme A [cytosol] + H+ [periplasm] + 8 Phenyloctanoic acid [periplasm] → AMP [cytosol] + H+ [cytosol] + Phenyl Octanoyl CoA Phe C80CoA [cytosol] + Diphosphate [cytosol] | several | - | k141_26_23 or k141_3_76 | -
Acyl CoA dehydrogenase  Phenyloctanoyl CoA | Flavin adenine dinucleotide oxidized + Phenyl Octanoyl CoA Phe C80CoA + 2 H+ ⇌ Flavin adenine dinucleotide reduced + Phenyl octa 2 enoyl CoA | cytosol | - | k141_73_3 | -
Fatty acid  CoA ligase  Phenyl nonanoate transport via vectoral Co A coupling | ATP [cytosol] + Coenzyme A [cytosol] + H+ [periplasm] + 9 Phenylnonanoic acid [periplasm] → AMP [cytosol] + H+ [cytosol] + Phenyl nonanoyl CoA Phe C90CoA [cytosol] + Diphosphate [cytosol] | several | - | k141_26_23 or k141_3_76 | -
Acyl CoA dehydrogenase  Phenylnonanoyl CoA | Flavin adenine dinucleotide oxidized + Phenyl nonanoyl CoA Phe C90CoA + 2 H+ ⇌ Flavin adenine dinucleotide reduced + Phenyl nona 2 enoyl CoA | cytosol | - | k141_73_3 | -
3 hydroxyacyl CoA dehydrogenase  3 oxo  11Z  octadecenyl CoA | 3 hydroxy 11Z octadecenyl CoA + Nicotinamide adenine dinucleotide → 3 oxo 11Z octadecenyl CoA + H+ + Nicotinamide adenine dinucleotide - reduced | cytosol | - | k141_41_67 | -
Acetyl CoA C acyltransferase  cis hexadec 9 enoyl CoA | 3 oxo 11Z octadecenyl CoA + Coenzyme A → Acetyl-CoA + Hexadecenoyl-CoA (n-C16:1CoA) | cytosol | - | - | -
3 hydroxyacyl CoA dehydrogenase  3 oxo  7Z  tetradecenyl CoA | S 3 hydroxy 7Z tetradecenyl CoA + Nicotinamide adenine dinucleotide → 3 oxo 7Z tetradecenyl CoA + H+ + Nicotinamide adenine dinucleotide - reduced | cytosol | - | k141_41_67 | -
3 hydroxyacyl CoA dehydrogenase  3 oxo  5Z  dodedecenyl CoA | S 3 hydroxy 5Z dodedecenyl CoA + Nicotinamide adenine dinucleotide → 3 oxo 5Z dodedecenyl CoA + H+ + Nicotinamide adenine dinucleotide - reduced | cytosol | - | k141_41_67 | -
3 hydroxyacyl CoA dehydrogenase  3 oxo  5Z  tetradecenyl CoA | 3-hydroxy-(5Z)-dodecenoyl-CoA + Nicotinamide adenine dinucleotide → 3 oxo 5Z tetradecenyl CoA + H+ + Nicotinamide adenine dinucleotide - reduced | cytosol | - | k141_41_67 | -
3 hydroxyacyl CoA dehydrogenase  3 oxo  5Z 8Z  tetradec dienyl CoA | S 3 hydroxy 5Z 8Z tetradecedienyl CoA + Nicotinamide adenine dinucleotide → 3 oxo 5Z 8Z tetradec dienyl CoA + H+ + Nicotinamide adenine dinucleotide - reduced | cytosol | - | k141_41_67 | -
3 hydroxyacyl CoA dehydrogenase  3 oxo  6Z  dodedecenyl CoA | S 3 hydroxy 6Z dodedecenyl CoA + Nicotinamide adenine dinucleotide → 3 oxo 6Z dodedecenyl CoA + H+ + Nicotinamide adenine dinucleotide - reduced | cytosol | - | k141_41_67 | -
3 hydroxyacyl CoA dehydrogenase  3 oxo  4Z  decenyl CoA | 3 Hydroxy 4Z decenoyl CoA + Nicotinamide adenine dinucleotide → 3 oxo 4Z decenoyl CoA + H+ + Nicotinamide adenine dinucleotide - reduced | cytosol | - | k141_41_67 | -
Malonyl-CoA Decarboxylase cytoplasmic | H+ + Malonyl CoA → Acetyl-CoA + CO2 | cytosol | 4.1.1.9 | k141_109_27 and k141_59_95 | -
Fatty acid CoA thioesterase  nonanoate | H2O + Nonanoyl CoA → Coenzyme A + H+ + Nonanoate | cytosol | - | - | -
Fatty acid  CoA ligase  nonanoic acid | ATP + Coenzyme A + Nonanoate → AMP + Nonanoyl CoA + Diphosphate | cytosol | - | k141_26_23 | -